One subsystem of Gut microbiome atlas model msp_0543c, a genome-scale metabolic model of Alistipes sp. CHKCI003 (metagenomic species pangenome msp_0543c): 4 reactions.
The model file names no subsystems; reactions are grouped by the subsystem or pathway that their identifiers have in BiGG, VMH, KEGG or MetaCyc, so a group may be only a fragment of its pathway.

1. 3'-Phospho-5'-adenylyl sulfate 3'(2')-phosphohydrolase, EC 3.1.3.7
   H2O + 3-phosphoadenylylsulfate → Phosphate + H+ + APS  (cytosol)

2. Sulfur:oxygen oxidoreductase, EC 1.13.11.18
   H2O + O2 + S → H+ + Sulfite  (cytosol)

3. Sulfite:oxygen oxidoreductase, EC 1.8.3.1
   H2O + O2 + Sulfite → H2O2 + Sulfate + H+  (cytosol)

4. hydrogen-sulfide:NADP+ oxidoreductase, EC 1.8.1.2, 1.8.2.2
   3 NADPH + 4 H+ + Sulfite → 3 H2O + 3 NADP + H2S  (cytosol)

Subsystem: Sulfur metabolism